Pathway: Metabolic pathways - Brucella abortus BER (part 6 of 8)
KEGG pathway babs01100
Organism: Brucella abortus BER (Prokaryotes > Bacteria > Alphaproteobacteria > Brucella)
Derived from the reference map by orthology, which does not show that the pathway is active here.

[Further reactions]
- Acetoacetate <=> (R)-3-Hydroxybutanoate. (R)-3-Hydroxybutanoate + NAD+ <=> Acetoacetate + NADH + H+ (R01361, EC 1.1.1.30). Catalysed by 3-hydroxybutyrate dehydrogenase: DK51_1827.
- 1-Dephospho-KDO2-lipid A <=> 1-PEtN-KDO2-lipid A. Phosphatidylethanolamine + 1-Dephospho-KDO2-lipid A <=> Diacylglycerol + 1-PEtN-KDO2-lipid A (R12202, EC 2.7.8.43). Catalysed by lipid A ethanolaminephosphotransferase: DK51_1672, DK51_1673.
- 3-Aminopropanal <=> beta-Alanine. 3-Aminopropanal + NAD+ + H2O <=> beta-Alanine + NADH + H+ (R00904, EC 1.2.1.3). Catalysed by aldehyde dehydrogenase (NAD+): DK51_2804, aldA.
- 8-Amino-7-(carboxyamino)nonanoate <=> Dethiobiotin. 8-Amino-7-(carboxyamino)nonanoate + ATP <=> Dethiobiotin + ADP + Orthophosphate (R12934, EC 6.3.3.3). Catalysed by dethiobiotin synthetase: bioD.
- UDP-2-acetamido-2-deoxy-alpha-D-ribo-hex-3-uluronate <=> UDP-2-acetamido-3-amino-2,3-dideoxy-alpha-D-glucuronate. UDP-2-acetamido-2-deoxy-alpha-D-ribo-hex-3-uluronate + L-Glutamate <=> UDP-2-acetamido-3-amino-2,3-dideoxy-alpha-D-glucuronate + 2-Oxoglutarate (R10141, EC 2.6.1.98). Catalysed by UDP-2-acetamido-2-deoxy-ribo-hexuluronate aminotransferase: DK51_1990.
- 1D-myo-Inositol 3-phosphate <=> myo-Inositol. 1D-myo-Inositol 3-phosphate + H2O <=> myo-Inositol + Orthophosphate (R01187, EC 3.1.3.25). Catalysed by myo-inositol-1(or 4)-monophosphatase: suhB (DK51_1885), DK51_2421, DK51_3088.
- Agmatine <=> Putrescine. Agmatine + H2O <=> Putrescine + Urea (R01157, EC 3.5.3.11). Catalysed by agmatinase: DK51_1663, speB (DK51_668).
- N4-Acetylaminobutanal <=> 4-Acetamidobutanoate. N4-Acetylaminobutanal + NAD+ + H2O <=> 4-Acetamidobutanoate + NADH + H+ (R05050, EC 1.2.1.3). Catalysed by aldehyde dehydrogenase (NAD+): DK51_2804, aldA.
- 6-Phospho-D-gluconate <=> 2-Dehydro-3-deoxy-6-phospho-D-gluconate. 6-Phospho-D-gluconate <=> 2-Dehydro-3-deoxy-6-phospho-D-gluconate + H2O (R02036, EC 4.2.1.12). Catalysed by phosphogluconate dehydratase: edd (DK51_3030).
- 2-Oxo-2,3-dihydrofuran-5-acetate <=> 3-Oxoadipate. 2-Oxo-2,3-dihydrofuran-5-acetate + H2O <=> 3-Oxoadipate (R02991, EC 3.1.1.24). Catalysed by 3-oxoadipate enol-lactonase: pcaD (DK51_3159).
- 1-Acyl-sn-glycerol 3-phosphate <=> Phosphatidate. Phosphatidate + CoA <=> 1-Acyl-sn-glycerol 3-phosphate + Acyl-CoA (R02241, EC 2.3.1.51). Catalysed by 1-acyl-sn-glycerol-3-phosphate acyltransferase: DK51_1627.
- (S)-1-Pyrroline-5-carboxylate <=> L-Proline. L-Proline + NAD+ <=> (S)-1-Pyrroline-5-carboxylate + NADH + H+ (R01248, EC 1.5.1.2). Catalysed by pyrroline-5-carboxylate reductase: proC.
- 3-(Methylthio)propanoyl-CoA <=> 3-(Methylthio)acryloyl-CoA. 3-(Methylthio)propanoyl-CoA + Acceptor <=> 3-(Methylthio)acryloyl-CoA + Reduced acceptor (R11130, EC 1.3.99.41). Catalysed by 3-(methylsulfanyl)propanoyl-CoA dehydrogenase: DK51_1023, DK51_3014.
- Prephenate <=> 3-(4-Hydroxyphenyl)pyruvate. Prephenate + NAD+ <=> 3-(4-Hydroxyphenyl)pyruvate + CO2 + NADH + H+ (R01728, EC 1.3.1.12). Catalysed by cyclohexadieny/prephenate dehydrogenase: DK51_1632.
- L-Arogenate <=> L-Tyrosine. L-Arogenate + NAD+ <=> L-Tyrosine + CO2 + NADH + H+ (R00732, EC 1.3.1.43). Catalysed by cyclohexadieny/prephenate dehydrogenase: DK51_1632.
- L-Arogenate <=> L-Phenylalanine. L-Arogenate <=> L-Phenylalanine + H2O + CO2 (R00691, EC 4.2.1.51). Catalysed by prephenate dehydratase: DK51_1409.
- GDP-4-amino-4,6-dideoxy-alpha-D-mannose <=> GDP-N-formyl-alpha-D-perosamine. 10-Formyltetrahydrofolate + GDP-4-amino-4,6-dideoxy-alpha-D-mannose <=> Tetrahydrofolate + GDP-N-formyl-alpha-D-perosamine (R12790, EC 2.1.2.14). Catalysed by GDP-perosamine N-formyltransferase: DK51_923.
- Nitrate <=> Nitrite. Nitrate + Hydroquinone <=> Nitrite + Quinone + H2O (R09497, EC 1.7.5.1). Catalysed by nitrate reductase / nitrite oxidoreductase, alpha subunit: DK51_2339; nitrate reductase / nitrite oxidoreductase, beta subunit: narH; nitrate reductase gamma subunit: narI.
- D-Glucose 1-phosphate <=> D-Glucose 6-phosphate (R08639, EC 5.4.2.2). Catalysed by phosphoglucomutase: pgm.
- Thiosulfate <=> Tetrathionate. 2 Thiosulfate + 2 Ferricytochrome c <=> Tetrathionate + 2 Ferrocytochrome c (R00029, EC 1.8.2.2). Catalysed by thiosulfate dehydrogenase: DK51_2293.
- Hexadecanoic acid <=> Palmitoyl-CoA. ATP + Hexadecanoic acid + CoA <=> AMP + Palmitoyl-CoA + Diphosphate (R01280, EC 6.2.1.3). Catalysed by long-chain-fatty-acid---CoA ligase: DK51_1135.
- Ubiquinone + NADH + H+ => Ubiquinol + NAD+. Ubiquinone + NADH + H+ + 4 H+ <=> Ubiquinol + NAD+ + 4 H+ (R11945, EC 7.1.1.2). Catalysed by NADH-quinone oxidoreductase subunit A: DK51_655; NADH-quinone oxidoreductase subunit B: DK51_654; NADH-quinone oxidoreductase subunit C: nqo5 (DK51_653); NADH-quinone oxidoreductase subunit D: nuoD (DK51_652); NADH-quinone oxidoreductase subunit E: nuoE (DK51_651); NADH-quinone oxidoreductase subunit F: nuoF (DK51_650); NADH-quinone oxidoreductase subunit G: nuoG (DK51_649); NADH-quinone oxidoreductase subunit H: DK51_648; NADH-quinone oxidoreductase subunit I: DK51_647; NADH-quinone oxidoreductase subunit J: DK51_646; NADH-quinone oxidoreductase subunit K: DK51_645; NADH-quinone oxidoreductase subunit L: DK51_644; NADH-quinone oxidoreductase subunit M: DK51_643; NADH-quinone oxidoreductase subunit N: DK51_642.
- D-Ribose 5-phosphate <=> 5-Phospho-alpha-D-ribose 1-diphosphate. ATP + D-Ribose 5-phosphate <=> AMP + 5-Phospho-alpha-D-ribose 1-diphosphate (R01049, EC 2.7.6.1). Catalysed by ribose-phosphate pyrophosphokinase: prs (DK51_2052).
- 2-Oxoadipate <=> Glutaryl-CoA. 2-Oxoadipate + CoA + NAD+ <=> Glutaryl-CoA + CO2 + NADH + H+ (R01933, EC 1.2.1.-). Catalysed by dihydrolipoyl dehydrogenase: lpdA; 2-oxoglutarate dehydrogenase E2 component (dihydrolipoamide succinyltransferase): sucB.
- Malonyl-[acyl-carrier protein] + Hexadecanoyl-[acp] <=> 3-Oxostearoyl-[acp]. Hexadecanoyl-[acp] + Malonyl-[acyl-carrier protein] <=> 3-Oxostearoyl-[acp] + Acyl-carrier protein + CO2 (R07762, EC 2.3.1.179, 2.3.1.41). Catalysed by 3-oxoacyl-[acyl-carrier-protein] synthase I: DK51_1457; 3-oxoacyl-[acyl-carrier-protein] synthase II: DK51_608, DK51_609, fabF.
- 3-Oxostearoyl-[acp] <=> (3R)-3-Hydroxyoctadecanoyl-[acyl-carrier protein]. 3-Oxostearoyl-[acp] + NADPH + H+ <=> (3R)-3-Hydroxyoctadecanoyl-[acyl-carrier protein] + NADP+ (R07763, EC 1.1.1.100). Catalysed by 3-oxoacyl-[acyl-carrier protein] reductase: DK51_2584, DK51_2805, DK51_3033, fabG.
- (3R)-3-Hydroxyoctadecanoyl-[acyl-carrier protein] <=> (2E)-Octadecenoyl-[acp]. (3R)-3-Hydroxyoctadecanoyl-[acyl-carrier protein] <=> (2E)-Octadecenoyl-[acp] + H2O (R07764, EC 2.3.1.-, 4.2.1.-). Catalysed by 3-hydroxyacyl-[acyl-carrier-protein] dehydratase: fabZ.
- (2E)-Octadecenoyl-[acp] <=> Octadecanoyl-[acyl-carrier protein]. (2E)-Octadecenoyl-[acp] + NADH + H+ <=> Octadecanoyl-[acyl-carrier protein] + NAD+ (R07765, EC 1.3.1.9). Catalysed by enoyl-[acyl-carrier protein] reductase I: DK51_1016, DK51_1458.
- Retinol <=> Retinal. Retinol + NAD+ <=> Retinal + NADH + H+ (R02124, EC 1.1.1.1). Catalysed by alcohol dehydrogenase: DK51_3073; S-(hydroxymethyl)glutathione dehydrogenase / alcohol dehydrogenase: DK51_1321; alcohol dehydrogenase, propanol-preferring: DK51_1251, DK51_406.
- CoA <=> Acyl-carrier protein. CoA + Apo-[acyl-carrier protein] <=> Adenosine 3',5'-bisphosphate + Acyl-carrier protein (R01625, EC 2.7.8.7). Catalysed by holo-[acyl-carrier protein] synthase: acpS (DK51_790); enterobactin synthetase component D / holo-[acyl-carrier protein] synthase: DK51_2604.
- Pantetheine 4'-phosphate <=> Dephospho-CoA. Dephospho-CoA + H2O <=> Pantetheine 4'-phosphate + AMP (R03036, EC 3.6.1.9). Catalysed by nucleoside triphosphate diphosphatase: DK51_402.
- Acetoacetyl-CoA <=> Acetoacetate. ATP + Acetoacetate + CoA <=> AMP + Diphosphate + Acetoacetyl-CoA (R01357, EC 6.2.1.16). Catalysed by acetoacetyl-CoA synthetase: DK51_1425.
- Acetoacetyl-CoA <=> (S)-3-Hydroxybutanoyl-CoA. (S)-3-Hydroxybutanoyl-CoA + NADP+ <=> Acetoacetyl-CoA + NADPH + H+ (R01976, EC 1.1.1.157). Catalysed by 3-hydroxybutyryl-CoA dehydrogenase: DK51_1652, DK51_2409, DK51_2722.
- (S)-3-Hydroxybutanoyl-CoA <=> (R)-3-Hydroxybutanoyl-CoA (R03276, EC 5.1.2.3). Catalysed by 3-hydroxyacyl-CoA dehydrogenase / enoyl-CoA hydratase / 3-hydroxybutyryl-CoA epimerase: DK51_3016.
- 3-Oxopropanoate <=> beta-Alanine. L-Alanine + 3-Oxopropanoate <=> Pyruvate + beta-Alanine (R00907, EC 2.6.1.18). Catalysed by beta-alanine--pyruvate transaminase: DK51_2891.
- Propanoyl-CoA <=> Enzyme N6-(S-propyldihydrolipoyl)lysine. Propanoyl-CoA + Enzyme N6-(dihydrolipoyl)lysine <=> CoA + Enzyme N6-(S-propyldihydrolipoyl)lysine (R10998, EC 2.3.1.168). Catalysed by 2-oxoisovalerate dehydrogenase E2 component (dihydrolipoyl transacylase): bkdB.
- Fumarate <=> L-Aspartate. L-Aspartate <=> Fumarate + Ammonia (R00490, EC 4.3.1.1). Catalysed by aspartate ammonia-lyase: DK51_1662.
- L-Glutamate <=> L-Glutamine. L-Glutamine + H2O <=> L-Glutamate + Ammonia (R00256, EC 3.5.1.2, 6.3.5.5). Catalysed by glutaminase: glsA (DK51_2303); carbamoyl-phosphate synthase large subunit: carB; carbamoyl-phosphate synthase small subunit: carA; phosphoribosylformylglycinamidine synthase subunit PurQ / glutaminase: purQ.
- L-Glutamate <=> D-Glutamate (R00260, EC 5.1.1.3). Catalysed by glutamate racemase: murI (DK51_280).
- 2-Oxoglutarate <=> L-Glutamate. 2 L-Glutamate + NADP+ <=> L-Glutamine + 2-Oxoglutarate + NADPH + H+ (R00114, EC 1.4.1.13). Catalysed by glutamate synthase (NADPH) large chain: DK51_2564; glutamate synthase (NADPH) small chain: gltD.
- L-Glutamate <=> (S)-1-Pyrroline-5-carboxylate. (S)-1-Pyrroline-5-carboxylate + NAD+ + 2 H2O <=> L-Glutamate + NADH + H+ (R00707, EC 1.2.1.88). Catalysed by RHH-type transcriptional regulator, proline utilization regulon repressor / proline dehydrogenase / delta 1-pyrroline-5-carboxylate dehydrogenase: DK51_3084.
- 2-Oxoglutarate <=> L-Glutamate. L-Glutamate + NAD+ + H2O <=> 2-Oxoglutarate + Ammonia + NADH + H+ (R00243, EC 1.4.1.2). Catalysed by glutamate dehydrogenase: DK51_1791.
- Glyoxylate <=> Glycolate. Glycolate + NADP+ <=> Glyoxylate + NADPH + H+ (R00465, EC 1.1.1.79). Catalysed by glyoxylate/hydroxypyruvate reductase: DK51_1438.
- (4R)-4-Hydroxy-2-oxoglutarate <=> L-erythro-4-Hydroxyglutamate. L-erythro-4-Hydroxyglutamate + 2-Oxoglutarate <=> (4R)-4-Hydroxy-2-oxoglutarate + L-Glutamate (R05052, EC 2.6.1.1). Catalysed by aspartate aminotransferase: DK51_2.
- L-erythro-4-Hydroxyglutamate <=> L-1-Pyrroline-3-hydroxy-5-carboxylate. L-1-Pyrroline-3-hydroxy-5-carboxylate + NAD+ + 2 H2O <=> L-erythro-4-Hydroxyglutamate + NADH + H+ (R04444, EC 1.2.1.88). Catalysed by RHH-type transcriptional regulator, proline utilization regulon repressor / proline dehydrogenase / delta 1-pyrroline-5-carboxylate dehydrogenase: DK51_3084.
- L-erythro-4-Hydroxyglutamate <=> L-1-Pyrroline-3-hydroxy-5-carboxylate. L-1-Pyrroline-3-hydroxy-5-carboxylate + NADP+ + 2 H2O <=> L-erythro-4-Hydroxyglutamate + NADPH + H+ (R04445, EC 1.2.1.88). Catalysed by RHH-type transcriptional regulator, proline utilization regulon repressor / proline dehydrogenase / delta 1-pyrroline-5-carboxylate dehydrogenase: DK51_3084.
- L-erythro-4-Hydroxyglutamate <=> L-4-Hydroxyglutamate semialdehyde. L-erythro-4-Hydroxyglutamate + NADH + H+ <=> L-4-Hydroxyglutamate semialdehyde + NAD+ + H2O (R05051, EC 1.2.1.88). Catalysed by RHH-type transcriptional regulator, proline utilization regulon repressor / proline dehydrogenase / delta 1-pyrroline-5-carboxylate dehydrogenase: DK51_3084.
- (4R)-4-Hydroxy-2-oxoglutarate <=> L-erythro-4-Hydroxyglutamate. D-Aspartate + (4R)-4-Hydroxy-2-oxoglutarate <=> Oxaloacetate + L-erythro-4-Hydroxyglutamate (R05053, EC 2.6.1.21). Catalysed by D-alanine transaminase: DK51_2883.
- Glyoxylate <=> Glycolate. Glycolate + Acceptor <=> Glyoxylate + Reduced acceptor (R00476, EC 1.1.99.14). Catalysed by glycolate dehydrogenase FAD-linked subunit: DK51_2451; glycolate dehydrogenase FAD-binding subunit: DK51_2450; glycolate dehydrogenase iron-sulfur subunit: DK51_2449.
- Pyridoxine <=> Pyridoxine phosphate. ATP + Pyridoxine <=> ADP + Pyridoxine phosphate (R01909, EC 2.7.1.35). Catalysed by pyridoxine kinase: DK51_1782.
- Glycine <=> L-Threonine. L-Threonine <=> Glycine + Acetaldehyde (R00751, EC 4.1.2.48). Catalysed by threonine aldolase: psald (DK51_2565).
- Pyruvate <=> (S)-Lactate. (S)-Lactate + 2 Ferricytochrome c <=> Pyruvate + 2 Ferrocytochrome c + 2 H+ (R00196, EC 1.1.2.3). Catalysed by L-lactate dehydrogenase (cytochrome): DK51_2897.
- Acetate <=> Acetyl adenylate. ATP + Acetate <=> Diphosphate + Acetyl adenylate (R00316, EC 6.2.1.1). Catalysed by acetyl-CoA synthetase: acs, DK51_2234.
- Acetyl adenylate <=> Acetyl-CoA. Acetyl adenylate + CoA <=> AMP + Acetyl-CoA (R00236, EC 6.2.1.1). Catalysed by acetyl-CoA synthetase: acs, DK51_2234.
- Acetaldehyde <=> Acetate. Acetaldehyde + NAD+ + H2O <=> Acetate + NADH + H+ (R00710, EC 1.2.1.3). Catalysed by aldehyde dehydrogenase (NAD+): DK51_2804, aldA.
- Acetaldehyde <=> Acetate. Acetaldehyde + NADP+ + H2O <=> Acetate + NADPH + H+ (R00711, EC 1.2.1.-). Catalysed by aldehyde dehydrogenase: DK51_1252.
- alpha-D-Ribose 1-methylphosphonate 5-triphosphate <=> alpha-D-Ribose 1-methylphosphonate 5-phosphate. alpha-D-Ribose 1-methylphosphonate 5-triphosphate + H2O <=> alpha-D-Ribose 1-methylphosphonate 5-phosphate + Diphosphate (R10186, EC 3.6.1.63). Catalysed by alpha-D-ribose 1-methylphosphonate 5-triphosphate diphosphatase: phnM (DK51_601).
- alpha-D-Ribose 1,2-cyclic phosphate 5-phosphate <=> D-Ribose 1,5-bisphosphate. alpha-D-Ribose 1,2-cyclic phosphate 5-phosphate + H2O <=> D-Ribose 1,5-bisphosphate (R10205, EC 3.1.4.55). Catalysed by phosphoribosyl 1,2-cyclic phosphate phosphodiesterase: DK51_471.
- D-Ribose 1,5-bisphosphate <=> 5-Phospho-alpha-D-ribose 1-diphosphate. D-Ribose 1,5-bisphosphate + ATP <=> 5-Phospho-alpha-D-ribose 1-diphosphate + ADP (R06836, EC 2.7.4.23). Catalysed by ribose 1,5-bisphosphokinase: phnN (DK51_367).
- (S)-Lactate <=> Lactoyl-CoA. Lactoyl-CoA + Propanoate <=> (S)-Lactate + Propanoyl-CoA (R01449, EC 2.8.3.1). Catalysed by propionate CoA-transferase: DK51_1576.
- Pyruvate <=> (R)-Lactate. (R)-Lactate + 2 Ferricytochrome c <=> Pyruvate + 2 Ferrocytochrome c + 2 H+ (R00197, EC 1.1.2.4). Catalysed by D-lactate dehydrogenase (cytochrome): DK51_81.
- Pyruvate <=> Acetyl-CoA. Pyruvate + CoA + NAD+ <=> Acetyl-CoA + CO2 + NADH + H+ (R00209, EC 1.2.1.104). Catalysed by pyruvate dehydrogenase E1 component subunit alpha: pdhA (DK51_339); pyruvate dehydrogenase E1 component subunit beta: DK51_340; dihydrolipoyl dehydrogenase: lpdA; pyruvate dehydrogenase E2 component (dihydrolipoyllysine-residue acetyltransferase): DK51_2580, DK51_341.
- Pyruvate <=> L-Cysteine. L-Cysteine + H2O <=> Hydrogen sulfide + Pyruvate + Ammonia (R00782, EC 4.4.1.13). Catalysed by cysteine-S-conjugate beta-lyase: metC.
- L-Cystine <=> Thiocysteine. L-Cystine + H2O <=> Pyruvate + Ammonia + Thiocysteine (R02408, EC 4.4.1.13). Catalysed by cysteine-S-conjugate beta-lyase: metC.
- L-Cysteate <=> 3-Sulfopyruvate. L-Cysteate + 2-Oxoglutarate <=> 3-Sulfopyruvate + L-Glutamate (R02433, EC 2.6.1.1). Catalysed by aspartate aminotransferase: DK51_2.
- Pyruvate <=> D-Alanine. D-Alanine + 2-Oxoglutarate <=> Pyruvate + D-Glutamate (R01148, EC 2.6.1.21). Catalysed by D-alanine transaminase: DK51_2883.
- D-Alanine <=> D-Alanyl-D-alanine. ATP + 2 D-Alanine <=> ADP + Orthophosphate + D-Alanyl-D-alanine (R01150, EC 6.3.2.4). Catalysed by D-alanine-D-alanine ligase: ddlA (DK51_208), DK51_64.
- Pyruvate <=> D-Alanine. D-Amino acid + Pyruvate <=> 2-Oxo acid + D-Alanine (R01344, EC 2.6.1.21). Catalysed by D-alanine transaminase: DK51_2883.
- Pyruvate <=> Mercaptopyruvate. Mercaptopyruvate + Thioredoxin <=> Hydrogen sulfide + Pyruvate + Thioredoxin disulfide (R03105, EC 2.8.1.2). Catalysed by thiosulfate/3-mercaptopyruvate sulfurtransferase: DK51_416.
- 3-Sulfinylpyruvate <=> 3-Sulfino-L-alanine. 3-Sulfino-L-alanine + 2-Oxoglutarate <=> 3-Sulfinylpyruvate + L-Glutamate (R02619, EC 2.6.1.1). Catalysed by aspartate aminotransferase: DK51_2.
- L-Cysteine + [Enzyme]-cysteine <=> [Enzyme]-S-sulfanylcysteine. [Enzyme]-cysteine + L-Cysteine <=> [Enzyme]-S-sulfanylcysteine + L-Alanine (R07460, EC 2.8.1.7). Catalysed by cysteine desulfurase: DK51_538.
- 3-Sulfino-L-alanine <=> Hypotaurine. 3-Sulfino-L-alanine <=> Hypotaurine + CO2 (R02466, EC 4.1.1.15). Catalysed by glutamate decarboxylase: DK51_2305.
- Taurine <=> L-Cysteate. L-Cysteate <=> Taurine + CO2 (R01682, EC 4.1.1.15). Catalysed by glutamate decarboxylase: DK51_2305.
- Mercaptopyruvate <=> L-Cysteine. L-Cysteine + 2-Oxoglutarate <=> Mercaptopyruvate + Glutamate (R00896, EC 2.6.1.1). Catalysed by aspartate aminotransferase: DK51_2.
- Phosphoenolpyruvate <=> Pyruvate. Nucleoside triphosphate + Pyruvate <=> NDP + Phosphoenolpyruvate (R02320, EC 2.7.1.40). Catalysed by pyruvate kinase: pyk.
- Glyoxylate <=> Glycolate. Glycolate + NAD+ <=> Glyoxylate + NADH + H+ (R00717, EC 1.1.1.26). Catalysed by glyoxylate reductase: DK51_1451.
- 2-Oxoglutarate <=> Succinyl-CoA. 2-Oxoglutarate + CoA + NAD+ <=> Succinyl-CoA + CO2 + NADH + H+ (R08549, EC 1.2.1.105). Catalysed by 2-oxoglutarate dehydrogenase E1 component: sucA; dihydrolipoyl dehydrogenase: lpdA; 2-oxoglutarate dehydrogenase E2 component (dihydrolipoamide succinyltransferase): sucB.
- D-Glutamate <=> D-Glutamine. D-Glutamine + H2O <=> D-Glutamate + Ammonia (R01579, EC 3.5.1.2). Catalysed by glutaminase: glsA; phosphoribosylformylglycinamidine synthase subunit PurQ / glutaminase: purQ.
- (3S)-Citramalyl-CoA <=> (S)-2-Methylmalate. Succinyl-CoA + (S)-2-Methylmalate <=> Succinate + (3S)-Citramalyl-CoA (R03154, EC 2.8.3.22). Catalysed by itaconate CoA-transferase: DK51_2463.
- Succinate semialdehyde <=> 2,4-Dihydroxyhept-2-enedioate. Succinate semialdehyde + Pyruvate <=> 2,4-Dihydroxyhept-2-enedioate (R01647, EC 4.1.2.52). Catalysed by 4-hydroxy-2-oxoheptanedioate aldolase: hpaI (DK51_2660), DK51_616.
- 2-Hydroxy-6-oxoocta-2,4,7-trienoate <=> 3-Vinylcatechol. 3-Vinylcatechol + Oxygen <=> 2-Hydroxy-6-oxoocta-2,4,7-trienoate (R05404, EC 1.13.11.2). Catalysed by catechol 2,3-dioxygenase: DK51_614.
- 2-Methylpropanoyl-CoA <=> 2-Methylprop-2-enoyl-CoA. 2-Methylpropanoyl-CoA + Acceptor <=> 2-Methylprop-2-enoyl-CoA + Reduced acceptor (R02661, EC 1.3.8.1, 1.3.8.7). Catalysed by butyryl-CoA dehydrogenase: DK51_2237; acyl-CoA dehydrogenase: DK51_3012.
- 2-Methylprop-2-enoyl-CoA <=> (S)-3-Hydroxyisobutyryl-CoA. 2-Methylprop-2-enoyl-CoA + H2O <=> (S)-3-Hydroxyisobutyryl-CoA (R04224, EC 4.2.1.17). Catalysed by enoyl-CoA hydratase: DK51_1444, DK51_2410, DK51_2723; 3-hydroxyacyl-CoA dehydrogenase / enoyl-CoA hydratase / 3-hydroxybutyryl-CoA epimerase: DK51_3016.
- (S)-3-Hydroxyisobutyrate <=> (S)-Methylmalonate semialdehyde. (S)-3-Hydroxyisobutyrate + NAD+ <=> (S)-Methylmalonate semialdehyde + NADH + H+ (R05066, EC 1.1.1.31). Catalysed by 3-hydroxyisobutyrate dehydrogenase: DK51_167.
- (S)-Methylmalonate semialdehyde <=> Propanoyl-CoA. (S)-Methylmalonate semialdehyde + CoA + NAD+ <=> Propanoyl-CoA + CO2 + NADH + H+ (R00935, EC 1.2.1.27). Catalysed by malonate-semialdehyde dehydrogenase (acetylating) / methylmalonate-semialdehyde dehydrogenase: mmsA.
- (S)-Methylmalonate semialdehyde <=> Methylmalonate. (S)-Methylmalonate semialdehyde + NAD+ + H2O <=> Methylmalonate + NADH + H+ (R03869, EC 1.2.1.3). Catalysed by aldehyde dehydrogenase (NAD+): DK51_2804, aldA.
- (S)-Methylmalonate semialdehyde <=> L-3-Aminoisobutanoate. L-Alanine + (S)-Methylmalonate semialdehyde <=> Pyruvate + L-3-Aminoisobutanoate (R04187, EC 2.6.1.18). Catalysed by beta-alanine--pyruvate transaminase: DK51_2891.
- 2-Methylpropanoyl-CoA <=> [Dihydrolipoyllysine-residue (2-methylpropanoyl)transferase] S-(2-methylpropanoyl)dihydrolipoyllysine. 2-Methylpropanoyl-CoA + Enzyme N6-(dihydrolipoyl)lysine <=> CoA + [Dihydrolipoyllysine-residue (2-methylpropanoyl)transferase] S-(2-methylpropanoyl)dihydrolipoyllysine (R02662, EC 2.3.1.168). Catalysed by 2-oxoisovalerate dehydrogenase E2 component (dihydrolipoyl transacylase): bkdB.
- D-Phenylalanine <=> Phenylpyruvate. D-Phenylalanine + H2O + Quinone <=> Phenylpyruvate + Ammonia + Hydroquinone (R01374, EC 1.4.5.1). Catalysed by D-amino-acid dehydrogenase: DK51_2893.
- D-Phenylalanine <=> Phenylpyruvate. D-Phenylalanine + 2-Oxoglutarate <=> Phenylpyruvate + D-Glutamate (R01582, EC 2.6.1.21). Catalysed by D-alanine transaminase: DK51_2883.
- 2-Phenylacetamide <=> Phenylacetic acid. 2-Phenylacetamide + H2O <=> Phenylacetic acid + Ammonia (R02540, EC 3.5.1.4). Catalysed by amidase: DK51_2522, DK51_2739.
- 3-Fumarylpyruvate <=> Fumarate + Pyruvate. 3-Fumarylpyruvate + H2O <=> Fumarate + Pyruvate (R01085, EC 3.7.1.20). Catalysed by fumarylpyruvate hydrolase: DK51_1387.
- Itaconate <=> Itaconyl-CoA. ATP + Itaconate + CoA <=> ADP + Orthophosphate + Itaconyl-CoA (R02404, EC 6.2.1.5). Catalysed by succinyl-CoA synthetase alpha subunit: sucD; succinyl-CoA synthetase beta subunit: sucC.
- Itaconate <=> Itaconyl-CoA. Succinyl-CoA + Itaconate <=> Succinate + Itaconyl-CoA (R02407, EC 2.8.3.-). Catalysed by itaconate CoA-transferase: DK51_2463.
- Glycerone phosphate <=> Methylglyoxal. Glycerone phosphate <=> Methylglyoxal + Orthophosphate (R01016, EC 4.2.3.3). Catalysed by methylglyoxal synthase: mgsA (DK51_2775).
- 2-Deoxy-5-keto-D-gluconic acid 6-phosphate <=> 2-Deoxy-5-keto-D-gluconic acid. 2-Deoxy-5-keto-D-gluconic acid + ATP <=> 2-Deoxy-5-keto-D-gluconic acid 6-phosphate + ADP (R05661, EC 2.7.1.92). Catalysed by 5-dehydro-2-deoxygluconokinase: DK51_3092.
- D-Ribulose 5-phosphate <=> D-Ribulose. ATP + D-Ribulose <=> ADP + D-Ribulose 5-phosphate (R01526, EC 2.7.1.47). Catalysed by D-ribulokinase: DK51_2366.
- D-Ribulose <=> Ribitol. Ribitol + NAD+ <=> D-Ribulose + NADH + H+ (R01895, EC 1.1.1.56). Catalysed by ribitol 2-dehydrogenase: rbtD (DK51_2367).
- GTP <=> GMP. GTP + H2O <=> GMP + Diphosphate (R00426, EC 3.6.1.9). Catalysed by nucleoside triphosphate diphosphatase: DK51_402.
- GTP <=> Guanosine 3'-diphosphate 5'-triphosphate. ATP + GTP <=> AMP + Guanosine 3'-diphosphate 5'-triphosphate (R00429, EC 2.7.6.5). Catalysed by GTP diphosphokinase / guanosine-3',5'-bis(diphosphate) 3'-diphosphatase: rsh (DK51_797).
- Guanosine 3'-diphosphate 5'-triphosphate <=> Guanosine 3',5'-bis(diphosphate). Guanosine 3'-diphosphate 5'-triphosphate + H2O <=> Guanosine 3',5'-bis(diphosphate) + Orthophosphate (R03409, EC 3.6.1.11, 3.6.1.40). Catalysed by exopolyphosphatase / guanosine-5'-triphosphate,3'-diphosphate pyrophosphatase: DK51_3119, ppx (DK51_703).
- Guanosine 3',5'-bis(diphosphate) <=> GDP. Guanosine 3',5'-bis(diphosphate) + H2O <=> GDP + Diphosphate (R00336, EC 3.1.7.2). Catalysed by GTP diphosphokinase / guanosine-3',5'-bis(diphosphate) 3'-diphosphatase: rsh.
- GDP <=> GTP. GTP + Pyruvate <=> GDP + Phosphoenolpyruvate (R00430, EC 2.7.1.40). Catalysed by pyruvate kinase: pyk.
- Guanine <=> GMP. GMP + Diphosphate <=> Guanine + 5-Phospho-alpha-D-ribose 1-diphosphate (R01229, EC 2.4.2.22, 2.4.2.8). Catalysed by hypoxanthine phosphoribosyltransferase: hpt (DK51_1636); xanthine phosphoribosyltransferase: DK51_425.
- Xanthine <=> Xanthosine 5'-phosphate. Xanthosine 5'-phosphate + Diphosphate <=> Xanthine + 5-Phospho-alpha-D-ribose 1-diphosphate (R02142, EC 2.4.2.22, 2.4.2.8). Catalysed by hypoxanthine phosphoribosyltransferase: hpt; xanthine phosphoribosyltransferase: DK51_425.
- Xanthosine 5'-phosphate <=> Xanthosine. Xanthosine 5'-phosphate + H2O <=> Xanthosine + Orthophosphate (R02719, EC 3.1.3.5). Catalysed by 5'/3'-nucleotidase: surE.
- dGTP <=> dGMP. dGTP + H2O <=> dGMP + Diphosphate (R01855, EC 3.6.1.-). Catalysed by XTP/dITP diphosphohydrolase: rdgB (DK51_1278).
- dGTP <=> Deoxyguanosine. dGTP + H2O <=> Deoxyguanosine + Triphosphate (R01856, EC 3.1.5.1). Catalysed by dGTPase: dgt (DK51_588).
- Deoxyguanosine <=> dGMP. dGMP + H2O <=> Deoxyguanosine + Orthophosphate (R01968, EC 3.1.3.5, 3.1.3.89). Catalysed by 5'/3'-nucleotidase: surE; 5'-nucleotidase: DK51_784.
- Dihydrofolate <=> Folate. Dihydrofolate + NAD+ <=> Folate + NADH + H+ (R02235, EC 1.5.1.3). Catalysed by dihydrofolate reductase: DK51_92.
- Folate <=> Tetrahydrofolate. Tetrahydrofolate + 2 NAD+ <=> Folate + 2 NADH + 2 H+ (R00937, EC 1.5.1.3). Catalysed by dihydrofolate reductase: DK51_92.
- Tetrahydrofolate <=> 10-Formyltetrahydrofolate. 10-Formyltetrahydrofolate + H2O <=> Formate + Tetrahydrofolate (R00944, EC 3.5.1.10). Catalysed by formyltetrahydrofolate deformylase: purU (DK51_2907).
- Folinic acid <=> 5,10-Methenyltetrahydrofolate. ATP + Folinic acid + H+ <=> ADP + Orthophosphate + 5,10-Methenyltetrahydrofolate (R02301, EC 6.3.3.2). Catalysed by 5-formyltetrahydrofolate cyclo-ligase: DK51_1874.
- Tetrahydrofolate <=> 10-Formyltetrahydrofolate. L-Methionyl-tRNA + 10-Formyltetrahydrofolate <=> Tetrahydrofolate + N-Formylmethionyl-tRNA (R03940, EC 2.1.2.9). Catalysed by methionyl-tRNA formyltransferase: fmt (DK51_2786).
- Tetrahydrofolate <=> 5,10-Methenyltetrahydrofolate. 5'-Phosphoribosylglycinamide + 5,10-Methenyltetrahydrofolate + H2O <=> 5'-Phosphoribosyl-N-formylglycinamide + Tetrahydrofolate (R04326, EC 2.1.2.2). Catalysed by phosphoribosylglycinamide formyltransferase 1: purN.
- Folate <=> Tetrahydrofolate. Tetrahydrofolate + 2 NADP+ <=> Folate + 2 NADPH + 2 H+ (R00940, EC 1.5.1.3). Catalysed by dihydrofolate reductase: DK51_92.
- Dihydrofolate <=> Folate. Dihydrofolate + NADP+ <=> Folate + NADPH + H+ (R02236, EC 1.5.1.3). Catalysed by dihydrofolate reductase: DK51_92.
- L-Methionine <=> Methanethiol. O-Acetyl-L-homoserine + Methanethiol <=> L-Methionine + Acetate (R00651, EC 2.5.1.49). Catalysed by O-acetylhomoserine (thiol)-lyase: DK51_664.
- Thiosulfate <=> Sulfite. Thiosulfate + Cyanide ion <=> Sulfite + Thiocyanate (R01931, EC 2.8.1.1). Catalysed by thiosulfate/3-mercaptopyruvate sulfurtransferase: DK51_416.
- AMP <=> Adenine. AMP + H2O <=> Adenine + D-Ribose 5-phosphate (R00182, EC 3.2.2.4). Catalysed by AMP nucleosidase: amn (DK51_820).
- Adenosine <=> Adenine. Adenosine + Orthophosphate <=> Adenine + alpha-D-Ribose 1-phosphate (R01561, EC 2.4.2.1). Catalysed by purine-nucleoside/S-methyl-5'-thioadenosine phosphorylase / adenosine deaminase: DK51_2055.
- AMP <=> Adenine. AMP + Diphosphate <=> Adenine + 5-Phospho-alpha-D-ribose 1-diphosphate (R00190, EC 2.4.2.7). Catalysed by adenine phosphoribosyltransferase: apt (DK51_2045).
- ATP <=> AMP. ATP + H2O <=> AMP + Diphosphate (R00087, EC 3.6.1.9). Catalysed by nucleoside triphosphate diphosphatase: DK51_402.
- dATP <=> dADP. dATP + Pyruvate <=> dADP + Phosphoenolpyruvate (R01138, EC 2.7.1.40). Catalysed by pyruvate kinase: pyk.
- dADP <=> dAMP. ATP + dAMP <=> ADP + dADP (R01547, EC 2.7.4.3). Catalysed by adenylate kinase: DK51_264, DK51_728.
- dAMP <=> Deoxyadenosine. dAMP + H2O <=> Deoxyadenosine + Orthophosphate (R02088, EC 3.1.3.5, 3.1.3.89). Catalysed by 5'/3'-nucleotidase: surE; 5'-nucleotidase: DK51_784.
- L-Methionine <=> Methanethiol. L-Methionine + H2O <=> Methanethiol + Ammonia + 2-Oxobutanoate (R00654, EC 4.4.1.11). Catalysed by methionine-gamma-lyase: DK51_1656.
- Cob(II)yrinate a,c diamide <=> Cob(I)yrinate a,c diamide. 2 Cob(II)yrinate a,c diamide + Reduced FMN <=> 2 Cob(I)yrinate a,c diamide + FMN + 2 H+ (R05218, EC 1.16.8.-). Catalysed by cob(II)yrinic acid a,c-diamide reductase: DK51_189.
